A KEGG organism pathway
Organism: Coturnix japonica (Japanese quail) (Eukaryotes > Animals > Birds > Galliformes) (part 1 of 14)
Projected from a reference pathway through KEGG orthologs, so not all of it need apply to this organism.

Reaction sequence 1:
1. Acetyl-[acyl-carrier protein] + Malonyl-[acyl-carrier protein] <=> Acetoacetyl-[acp]. Acetyl-[acyl-carrier protein] + Malonyl-[acyl-carrier protein] <=> Acetoacetyl-[acp] + CO2 + Acyl-carrier protein (R04355, EC 2.3.1.179, 2.3.1.85). Catalysed by fatty acid synthase, animal type: FASN (107322058); 3-oxoacyl-[acyl-carrier-protein] synthase II: OXSM (107309295).
2. Acetoacetyl-[acp] <=> (3R)-3-Hydroxybutanoyl-[acyl-carrier protein]. (3R)-3-Hydroxybutanoyl-[acyl-carrier protein] + NADP+ <=> Acetoacetyl-[acp] + NADPH + H+ (R04533, EC 2.3.1.85, 1.1.1.-). Catalysed by fatty acid synthase, animal type: FASN; carbonyl reductase 4 / 3-oxoacyl-[acyl-carrier protein] reductase beta subunit: CBR4 (107313084).
3. (3R)-3-Hydroxybutanoyl-[acyl-carrier protein] <=> But-2-enoyl-[acyl-carrier protein]. (3R)-3-Hydroxybutanoyl-[acyl-carrier protein] <=> But-2-enoyl-[acyl-carrier protein] + H2O (R04428, EC 2.3.1.85, 4.2.1.-). Catalysed by fatty acid synthase, animal type: FASN; 3-hydroxyacyl-thioester dehydratase, animal type: HTD2 (116654008).
4. But-2-enoyl-[acyl-carrier protein] <=> Butyryl-[acp]. Butyryl-[acp] + NADP+ <=> But-2-enoyl-[acyl-carrier protein] + NADPH + H+ (R04430, EC 2.3.1.85, 1.3.1.-). Catalysed by fatty acid synthase, animal type: FASN; mitochondrial enoyl-[acyl-carrier protein] reductase / trans-2-enoyl-CoA reductase: MECR (107324010).
5. Butyryl-[acp] + Malonyl-[acyl-carrier protein] <=> 3-Oxohexanoyl-[acp]. Butyryl-[acp] + Malonyl-[acyl-carrier protein] <=> 3-Oxohexanoyl-[acp] + CO2 + Acyl-carrier protein (R04952, EC 2.3.1.179, 2.3.1.85). Catalysed by fatty acid synthase, animal type: FASN; 3-oxoacyl-[acyl-carrier-protein] synthase II: OXSM.
6. 3-Oxohexanoyl-[acp] <=> (3R)-3-Hydroxyhexanoyl-[acyl-carrier protein]. (3R)-3-Hydroxyhexanoyl-[acyl-carrier protein] + NADP+ <=> 3-Oxohexanoyl-[acp] + NADPH + H+ (R04953, EC 2.3.1.85, 1.1.1.-). Catalysed by fatty acid synthase, animal type: FASN; carbonyl reductase 4 / 3-oxoacyl-[acyl-carrier protein] reductase beta subunit: CBR4.
7. (3R)-3-Hydroxyhexanoyl-[acyl-carrier protein] <=> trans-Hex-2-enoyl-[acp]. (3R)-3-Hydroxyhexanoyl-[acyl-carrier protein] <=> trans-Hex-2-enoyl-[acp] + H2O (R04954, EC 2.3.1.85, 4.2.1.-). Catalysed by fatty acid synthase, animal type: FASN; 3-hydroxyacyl-thioester dehydratase, animal type: HTD2.
8. trans-Hex-2-enoyl-[acp] <=> Hexanoyl-[acp]. Hexanoyl-[acp] + NADP+ <=> trans-Hex-2-enoyl-[acp] + NADPH + H+ (R04956, EC 2.3.1.85, 1.3.1.-). Catalysed by fatty acid synthase, animal type: FASN; mitochondrial enoyl-[acyl-carrier protein] reductase / trans-2-enoyl-CoA reductase: MECR.
9. Hexanoyl-[acp] + Malonyl-[acyl-carrier protein] <=> 3-Oxooctanoyl-[acp]. Hexanoyl-[acp] + Malonyl-[acyl-carrier protein] <=> 3-Oxooctanoyl-[acp] + CO2 + Acyl-carrier protein (R04957, EC 2.3.1.179, 2.3.1.85). Catalysed by fatty acid synthase, animal type: FASN; 3-oxoacyl-[acyl-carrier-protein] synthase II: OXSM.
10. 3-Oxooctanoyl-[acp] <=> (3R)-3-Hydroxyoctanoyl-[acyl-carrier protein]. (3R)-3-Hydroxyoctanoyl-[acyl-carrier protein] + NADP+ <=> 3-Oxooctanoyl-[acp] + NADPH + H+ (R04536, EC 2.3.1.85, 1.1.1.-). Catalysed by fatty acid synthase, animal type: FASN; carbonyl reductase 4 / 3-oxoacyl-[acyl-carrier protein] reductase beta subunit: CBR4.
11. (3R)-3-Hydroxyoctanoyl-[acyl-carrier protein] <=> trans-Oct-2-enoyl-[acp]. (3R)-3-Hydroxyoctanoyl-[acyl-carrier protein] <=> trans-Oct-2-enoyl-[acp] + H2O (R04537, EC 2.3.1.85, 4.2.1.-). Catalysed by fatty acid synthase, animal type: FASN; 3-hydroxyacyl-thioester dehydratase, animal type: HTD2.
12. trans-Oct-2-enoyl-[acp] <=> Octanoyl-[acp]. Octanoyl-[acp] + NADP+ <=> trans-Oct-2-enoyl-[acp] + NADPH + H+ (R04959, EC 2.3.1.85, 1.3.1.-). Catalysed by fatty acid synthase, animal type: FASN; mitochondrial enoyl-[acyl-carrier protein] reductase / trans-2-enoyl-CoA reductase: MECR.
13. Octanoyl-[acp] + Malonyl-[acyl-carrier protein] <=> 3-Oxodecanoyl-[acp]. Octanoyl-[acp] + Malonyl-[acyl-carrier protein] <=> 3-Oxodecanoyl-[acp] + CO2 + Acyl-carrier protein (R04960, EC 2.3.1.179, 2.3.1.85). Catalysed by fatty acid synthase, animal type: FASN; 3-oxoacyl-[acyl-carrier-protein] synthase II: OXSM.
14. 3-Oxodecanoyl-[acp] <=> (3R)-3-Hydroxydecanoyl-[acyl-carrier protein]. (3R)-3-Hydroxydecanoyl-[acyl-carrier protein] + NADP+ <=> 3-Oxodecanoyl-[acp] + NADPH (R04534, EC 2.3.1.85, 1.1.1.-). Catalysed by fatty acid synthase, animal type: FASN; carbonyl reductase 4 / 3-oxoacyl-[acyl-carrier protein] reductase beta subunit: CBR4.
15. (3R)-3-Hydroxydecanoyl-[acyl-carrier protein] <=> trans-Dec-2-enoyl-[acp]. (3R)-3-Hydroxydecanoyl-[acyl-carrier protein] <=> trans-Dec-2-enoyl-[acp] + H2O (R04535, EC 2.3.1.85, 4.2.1.-). Catalysed by fatty acid synthase, animal type: FASN; 3-hydroxyacyl-thioester dehydratase, animal type: HTD2.
16. trans-Dec-2-enoyl-[acp] <=> Decanoyl-[acp]. Decanoyl-[acp] + NADP+ <=> trans-Dec-2-enoyl-[acp] + NADPH + H+ (R04962, EC 2.3.1.85, 1.3.1.-). Catalysed by fatty acid synthase, animal type: FASN; mitochondrial enoyl-[acyl-carrier protein] reductase / trans-2-enoyl-CoA reductase: MECR.
17. Decanoyl-[acp] + Malonyl-[acyl-carrier protein] <=> 3-Oxododecanoyl-[acp]. Decanoyl-[acp] + Malonyl-[acyl-carrier protein] <=> 3-Oxododecanoyl-[acp] + CO2 + Acyl-carrier protein (R04963, EC 2.3.1.179, 2.3.1.85). Catalysed by fatty acid synthase, animal type: FASN; 3-oxoacyl-[acyl-carrier-protein] synthase II: OXSM.
18. 3-Oxododecanoyl-[acp] <=> (3R)-3-Hydroxydodecanoyl-[acyl-carrier protein]. (3R)-3-Hydroxydodecanoyl-[acyl-carrier protein] + NADP+ <=> 3-Oxododecanoyl-[acp] + NADPH + H+ (R04964, EC 2.3.1.85, 1.1.1.-). Catalysed by fatty acid synthase, animal type: FASN; carbonyl reductase 4 / 3-oxoacyl-[acyl-carrier protein] reductase beta subunit: CBR4.
19. (3R)-3-Hydroxydodecanoyl-[acyl-carrier protein] <=> trans-Dodec-2-enoyl-[acp]. (3R)-3-Hydroxydodecanoyl-[acyl-carrier protein] <=> trans-Dodec-2-enoyl-[acp] + H2O (R04965, EC 2.3.1.85, 4.2.1.-). Catalysed by fatty acid synthase, animal type: FASN; 3-hydroxyacyl-thioester dehydratase, animal type: HTD2.
20. trans-Dodec-2-enoyl-[acp] <=> Dodecanoyl-[acyl-carrier protein]. Dodecanoyl-[acyl-carrier protein] + NADP+ <=> trans-Dodec-2-enoyl-[acp] + NADPH + H+ (R04725, EC 2.3.1.85, 1.3.1.-). Catalysed by fatty acid synthase, animal type: FASN; mitochondrial enoyl-[acyl-carrier protein] reductase / trans-2-enoyl-CoA reductase: MECR.
21. Dodecanoyl-[acyl-carrier protein] + Malonyl-[acyl-carrier protein] <=> 3-Oxotetradecanoyl-[acp]. Dodecanoyl-[acyl-carrier protein] + Malonyl-[acyl-carrier protein] <=> 3-Oxotetradecanoyl-[acp] + CO2 + Acyl-carrier protein (R04726, EC 2.3.1.179, 2.3.1.85). Catalysed by fatty acid synthase, animal type: FASN; 3-oxoacyl-[acyl-carrier-protein] synthase II: OXSM.
22. 3-Oxotetradecanoyl-[acp] <=> (3R)-3-Hydroxytetradecanoyl-[acyl-carrier protein]. (3R)-3-Hydroxytetradecanoyl-[acyl-carrier protein] + NADP+ <=> 3-Oxotetradecanoyl-[acp] + NADPH + H+ (R04566, EC 2.3.1.85, 1.1.1.-). Catalysed by fatty acid synthase, animal type: FASN; carbonyl reductase 4 / 3-oxoacyl-[acyl-carrier protein] reductase beta subunit: CBR4.
23. (3R)-3-Hydroxytetradecanoyl-[acyl-carrier protein] <=> trans-Tetradec-2-enoyl-[acp]. (3R)-3-Hydroxytetradecanoyl-[acyl-carrier protein] <=> trans-Tetradec-2-enoyl-[acp] + H2O (R04568, EC 2.3.1.85, 4.2.1.-). Catalysed by fatty acid synthase, animal type: FASN; 3-hydroxyacyl-thioester dehydratase, animal type: HTD2.
24. trans-Tetradec-2-enoyl-[acp] <=> Tetradecanoyl-[acp]. Tetradecanoyl-[acp] + NADP+ <=> trans-Tetradec-2-enoyl-[acp] + NADPH + H+ (R04967, EC 2.3.1.85, 1.3.1.-). Catalysed by fatty acid synthase, animal type: FASN; mitochondrial enoyl-[acyl-carrier protein] reductase / trans-2-enoyl-CoA reductase: MECR.
25. Tetradecanoyl-[acp] + Malonyl-[acyl-carrier protein] <=> 3-Oxohexadecanoyl-[acp]. Tetradecanoyl-[acp] + Malonyl-[acyl-carrier protein] <=> 3-Oxohexadecanoyl-[acp] + CO2 + Acyl-carrier protein (R04968, EC 2.3.1.179, 2.3.1.85). Catalysed by fatty acid synthase, animal type: FASN; 3-oxoacyl-[acyl-carrier-protein] synthase II: OXSM.
26. 3-Oxohexadecanoyl-[acp] <=> (3R)-3-Hydroxypalmitoyl-[acyl-carrier protein]. (3R)-3-Hydroxypalmitoyl-[acyl-carrier protein] + NADP+ <=> 3-Oxohexadecanoyl-[acp] + NADPH + H+ (R04543, EC 2.3.1.85, 1.1.1.-). Catalysed by fatty acid synthase, animal type: FASN; carbonyl reductase 4 / 3-oxoacyl-[acyl-carrier protein] reductase beta subunit: CBR4.
27. (3R)-3-Hydroxypalmitoyl-[acyl-carrier protein] <=> trans-Hexadec-2-enoyl-[acp]. (3R)-3-Hydroxypalmitoyl-[acyl-carrier protein] <=> trans-Hexadec-2-enoyl-[acp] + H2O (R04544, EC 2.3.1.85, 4.2.1.-). Catalysed by fatty acid synthase, animal type: FASN; 3-hydroxyacyl-thioester dehydratase, animal type: HTD2.
28. trans-Hexadec-2-enoyl-[acp] <=> Hexadecanoyl-[acp]. Hexadecanoyl-[acp] + NADP+ <=> trans-Hexadec-2-enoyl-[acp] + NADPH + H+ (R04970, EC 2.3.1.85, 1.3.1.-). Catalysed by fatty acid synthase, animal type: FASN; mitochondrial enoyl-[acyl-carrier protein] reductase / trans-2-enoyl-CoA reductase: MECR.

Reaction sequence 2:
1. Palmitoyl-CoA <=> trans-Hexadec-2-enoyl-CoA. Palmitoyl-CoA + FAD <=> trans-Hexadec-2-enoyl-CoA + FADH2 (R01279, EC 1.3.3.6, 1.3.8.7, 1.3.8.8). Catalysed by acyl-CoA oxidase: ACOX3 (107313952), ACOX1 (107322018); acyl-CoA dehydrogenase: ACADM (107307389); long-chain-acyl-CoA dehydrogenase: ACADL (107316458).
2. trans-Hexadec-2-enoyl-CoA <=> (S)-3-Hydroxyhexadecanoyl-CoA. (S)-3-Hydroxyhexadecanoyl-CoA <=> trans-Hexadec-2-enoyl-CoA + H2O (R04738, EC 4.2.1.17). Catalysed by enoyl-CoA hydratase: ECHS1 (107315631); enoyl-CoA hydratase / 3-hydroxyacyl-CoA dehydrogenase / 3,2-trans-enoyl-CoA isomerase: EHHADH (107317934); enoyl-CoA hydratase / long-chain 3-hydroxyacyl-CoA dehydrogenase: HADHA (107312378).
3. (S)-3-Hydroxyhexadecanoyl-CoA <=> 3-Oxopalmitoyl-CoA. (S)-3-Hydroxyhexadecanoyl-CoA + NAD+ <=> 3-Oxopalmitoyl-CoA + NADH + H+ (R04737, EC 1.1.1.211, 1.1.1.35). Catalysed by 3-hydroxyacyl-CoA dehydrogenase: HADH (107313259); enoyl-CoA hydratase / 3-hydroxyacyl-CoA dehydrogenase / 3,2-trans-enoyl-CoA isomerase: EHHADH; enoyl-CoA hydratase / long-chain 3-hydroxyacyl-CoA dehydrogenase: HADHA.
4. 3-Oxopalmitoyl-CoA <=> Tetradecanoyl-CoA + Acetyl-CoA. Tetradecanoyl-CoA + Acetyl-CoA <=> CoA + 3-Oxopalmitoyl-CoA (R03991, EC 2.3.1.16). Catalysed by acetyl-CoA acyltransferase 2: ACAA2 (107305710); acetyl-CoA acyltransferase: HADHB (107312380); acetyl-CoA acyltransferase 1: ACAA1 (107308790).
5. Tetradecanoyl-CoA <=> trans-Tetradec-2-enoyl-CoA. Tetradecanoyl-CoA + FAD <=> trans-Tetradec-2-enoyl-CoA + FADH2 (R03990, EC 1.3.3.6, 1.3.8.7, 1.3.8.8). Catalysed by acyl-CoA oxidase: ACOX3, ACOX1; acyl-CoA dehydrogenase: ACADM; long-chain-acyl-CoA dehydrogenase: ACADL.
6. trans-Tetradec-2-enoyl-CoA <=> (S)-3-Hydroxytetradecanoyl-CoA. (S)-3-Hydroxytetradecanoyl-CoA <=> trans-Tetradec-2-enoyl-CoA + H2O (R04740, EC 4.2.1.17). Catalysed by enoyl-CoA hydratase: ECHS1; enoyl-CoA hydratase / 3-hydroxyacyl-CoA dehydrogenase / 3,2-trans-enoyl-CoA isomerase: EHHADH; enoyl-CoA hydratase / long-chain 3-hydroxyacyl-CoA dehydrogenase: HADHA.
7. (S)-3-Hydroxytetradecanoyl-CoA <=> 3-Oxotetradecanoyl-CoA. (S)-3-Hydroxytetradecanoyl-CoA + NAD+ <=> 3-Oxotetradecanoyl-CoA + NADH (R04739, EC 1.1.1.211, 1.1.1.35). Catalysed by 3-hydroxyacyl-CoA dehydrogenase: HADH; enoyl-CoA hydratase / 3-hydroxyacyl-CoA dehydrogenase / 3,2-trans-enoyl-CoA isomerase: EHHADH; enoyl-CoA hydratase / long-chain 3-hydroxyacyl-CoA dehydrogenase: HADHA.
8. 3-Oxotetradecanoyl-CoA <=> Lauroyl-CoA + Acetyl-CoA. Lauroyl-CoA + Acetyl-CoA <=> CoA + 3-Oxotetradecanoyl-CoA (R03858, EC 2.3.1.16). Catalysed by acetyl-CoA acyltransferase 2: ACAA2; acetyl-CoA acyltransferase: HADHB; acetyl-CoA acyltransferase 1: ACAA1.
9. Lauroyl-CoA <=> 2-trans-Dodecenoyl-CoA. Lauroyl-CoA + FAD <=> 2-trans-Dodecenoyl-CoA + FADH2 (R03857, EC 1.3.3.6, 1.3.8.7, 1.3.8.8). Catalysed by acyl-CoA oxidase: ACOX3, ACOX1; acyl-CoA dehydrogenase: ACADM; long-chain-acyl-CoA dehydrogenase: ACADL.
10. 2-trans-Dodecenoyl-CoA <=> (S)-3-Hydroxydodecanoyl-CoA. (S)-3-Hydroxydodecanoyl-CoA <=> 2-trans-Dodecenoyl-CoA + H2O (R04170, EC 4.2.1.17). Catalysed by enoyl-CoA hydratase: ECHS1; enoyl-CoA hydratase / 3-hydroxyacyl-CoA dehydrogenase / 3,2-trans-enoyl-CoA isomerase: EHHADH; enoyl-CoA hydratase / long-chain 3-hydroxyacyl-CoA dehydrogenase: HADHA.
11. (S)-3-Hydroxydodecanoyl-CoA <=> 3-Oxododecanoyl-CoA. (S)-3-Hydroxydodecanoyl-CoA + NAD+ <=> 3-Oxododecanoyl-CoA + NADH + H+ (R04741, EC 1.1.1.211, 1.1.1.35). Catalysed by 3-hydroxyacyl-CoA dehydrogenase: HADH; enoyl-CoA hydratase / 3-hydroxyacyl-CoA dehydrogenase / 3,2-trans-enoyl-CoA isomerase: EHHADH; enoyl-CoA hydratase / long-chain 3-hydroxyacyl-CoA dehydrogenase: HADHA.
12. 3-Oxododecanoyl-CoA <=> Decanoyl-CoA + Acetyl-CoA. Decanoyl-CoA + Acetyl-CoA <=> CoA + 3-Oxododecanoyl-CoA (R04742, EC 2.3.1.16). Catalysed by acetyl-CoA acyltransferase 2: ACAA2; acetyl-CoA acyltransferase: HADHB; acetyl-CoA acyltransferase 1: ACAA1.
13. Decanoyl-CoA <=> trans-Dec-2-enoyl-CoA. Decanoyl-CoA + FAD <=> trans-Dec-2-enoyl-CoA + FADH2 (R04754, EC 1.3.3.6, 1.3.8.7, 1.3.8.8). Catalysed by acyl-CoA oxidase: ACOX3, ACOX1; acyl-CoA dehydrogenase: ACADM; long-chain-acyl-CoA dehydrogenase: ACADL.
14. trans-Dec-2-enoyl-CoA <=> (S)-Hydroxydecanoyl-CoA. (S)-Hydroxydecanoyl-CoA <=> trans-Dec-2-enoyl-CoA + H2O (R04744, EC 4.2.1.17). Catalysed by enoyl-CoA hydratase: ECHS1; enoyl-CoA hydratase / 3-hydroxyacyl-CoA dehydrogenase / 3,2-trans-enoyl-CoA isomerase: EHHADH; enoyl-CoA hydratase / long-chain 3-hydroxyacyl-CoA dehydrogenase: HADHA.
15. (S)-Hydroxydecanoyl-CoA <=> 3-Oxodecanoyl-CoA. (S)-Hydroxydecanoyl-CoA + NAD+ <=> 3-Oxodecanoyl-CoA + NADH + H+ (R04743, EC 1.1.1.211, 1.1.1.35). Catalysed by 3-hydroxyacyl-CoA dehydrogenase: HADH; enoyl-CoA hydratase / 3-hydroxyacyl-CoA dehydrogenase / 3,2-trans-enoyl-CoA isomerase: EHHADH; enoyl-CoA hydratase / long-chain 3-hydroxyacyl-CoA dehydrogenase: HADHA.
16. 3-Oxodecanoyl-CoA <=> Octanoyl-CoA + Acetyl-CoA. Octanoyl-CoA + Acetyl-CoA <=> CoA + 3-Oxodecanoyl-CoA (R03778, EC 2.3.1.16). Catalysed by acetyl-CoA acyltransferase 2: ACAA2; acetyl-CoA acyltransferase: HADHB; acetyl-CoA acyltransferase 1: ACAA1.
17. Octanoyl-CoA <=> trans-Oct-2-enoyl-CoA. Octanoyl-CoA + FAD <=> trans-Oct-2-enoyl-CoA + FADH2 (R03777, EC 1.3.3.6, 1.3.8.7, 1.3.8.8). Catalysed by acyl-CoA oxidase: ACOX3, ACOX1; acyl-CoA dehydrogenase: ACADM; long-chain-acyl-CoA dehydrogenase: ACADL.
18. trans-Oct-2-enoyl-CoA <=> (S)-3-Hydroxyoctanoyl-CoA. (S)-3-Hydroxyoctanoyl-CoA <=> trans-Oct-2-enoyl-CoA + H2O (R04746, EC 4.2.1.17). Catalysed by enoyl-CoA hydratase: ECHS1; enoyl-CoA hydratase / 3-hydroxyacyl-CoA dehydrogenase / 3,2-trans-enoyl-CoA isomerase: EHHADH; enoyl-CoA hydratase / long-chain 3-hydroxyacyl-CoA dehydrogenase: HADHA.
19. (S)-3-Hydroxyoctanoyl-CoA <=> 3-Oxooctanoyl-CoA. (S)-3-Hydroxyoctanoyl-CoA + NAD+ <=> 3-Oxooctanoyl-CoA + NADH + H+ (R04745, EC 1.1.1.211, 1.1.1.35). Catalysed by 3-hydroxyacyl-CoA dehydrogenase: HADH; enoyl-CoA hydratase / 3-hydroxyacyl-CoA dehydrogenase / 3,2-trans-enoyl-CoA isomerase: EHHADH; enoyl-CoA hydratase / long-chain 3-hydroxyacyl-CoA dehydrogenase: HADHA.
20. 3-Oxooctanoyl-CoA <=> Hexanoyl-CoA + Acetyl-CoA. Hexanoyl-CoA + Acetyl-CoA <=> CoA + 3-Oxooctanoyl-CoA (R04747, EC 2.3.1.16). Catalysed by acetyl-CoA acyltransferase 2: ACAA2; acetyl-CoA acyltransferase: HADHB; acetyl-CoA acyltransferase 1: ACAA1.
21. Hexanoyl-CoA <=> trans-Hex-2-enoyl-CoA. Hexanoyl-CoA + FAD <=> trans-Hex-2-enoyl-CoA + FADH2 (R04751, EC 1.3.3.6, 1.3.8.1, 1.3.8.5, 1.3.8.7, 1.3.8.8). Catalysed by acyl-CoA oxidase: ACOX3, ACOX1; butyryl-CoA dehydrogenase: ACADS (107321246); acyl-CoA dehydrogenase: ACADM; long-chain-acyl-CoA dehydrogenase: ACADL; short-chain 2-methylacyl-CoA dehydrogenase: ACADSB (107316256).
22. trans-Hex-2-enoyl-CoA <=> (S)-Hydroxyhexanoyl-CoA. (S)-Hydroxyhexanoyl-CoA <=> trans-Hex-2-enoyl-CoA + H2O (R04749, EC 4.2.1.17). Catalysed by enoyl-CoA hydratase: ECHS1; enoyl-CoA hydratase / 3-hydroxyacyl-CoA dehydrogenase / 3,2-trans-enoyl-CoA isomerase: EHHADH; enoyl-CoA hydratase / long-chain 3-hydroxyacyl-CoA dehydrogenase: HADHA.
23. (S)-Hydroxyhexanoyl-CoA <=> 3-Oxohexanoyl-CoA. (S)-Hydroxyhexanoyl-CoA + NAD+ <=> 3-Oxohexanoyl-CoA + NADH + H+ (R04748, EC 1.1.1.211, 1.1.1.35). Catalysed by 3-hydroxyacyl-CoA dehydrogenase: HADH; enoyl-CoA hydratase / 3-hydroxyacyl-CoA dehydrogenase / 3,2-trans-enoyl-CoA isomerase: EHHADH; enoyl-CoA hydratase / long-chain 3-hydroxyacyl-CoA dehydrogenase: HADHA.
24. 3-Oxohexanoyl-CoA <=> Butanoyl-CoA + Acetyl-CoA. Acetyl-CoA + Butanoyl-CoA <=> CoA + 3-Oxohexanoyl-CoA (R01177, EC 2.3.1.16, 2.3.1.9). Catalysed by acetyl-CoA C-acetyltransferase: ACAT1 (107308371), ACAT2 (107311511); acetyl-CoA acyltransferase 2: ACAA2; acetyl-CoA acyltransferase: HADHB; acetyl-CoA acyltransferase 1: ACAA1.
25. Butanoyl-CoA <=> Crotonoyl-CoA. Butanoyl-CoA + FAD <=> FADH2 + Crotonoyl-CoA (R01175, EC 1.3.3.6, 1.3.8.1, 1.3.8.7). Catalysed by acyl-CoA oxidase: ACOX3, ACOX1; butyryl-CoA dehydrogenase: ACADS; acyl-CoA dehydrogenase: ACADM; short-chain 2-methylacyl-CoA dehydrogenase: ACADSB.
26. Crotonoyl-CoA <=> (S)-3-Hydroxybutanoyl-CoA. (S)-3-Hydroxybutanoyl-CoA <=> Crotonoyl-CoA + H2O (R03026, EC 4.2.1.17). Catalysed by enoyl-CoA hydratase: ECHS1; enoyl-CoA hydratase / 3-hydroxyacyl-CoA dehydrogenase / 3,2-trans-enoyl-CoA isomerase: EHHADH; enoyl-CoA hydratase / long-chain 3-hydroxyacyl-CoA dehydrogenase: HADHA.
27. (S)-3-Hydroxybutanoyl-CoA <=> Acetoacetyl-CoA. (S)-3-Hydroxybutanoyl-CoA + NAD+ <=> Acetoacetyl-CoA + NADH + H+ (R01975, EC 1.1.1.35). Catalysed by 3-hydroxyacyl-CoA dehydrogenase: HADH; enoyl-CoA hydratase / 3-hydroxyacyl-CoA dehydrogenase / 3,2-trans-enoyl-CoA isomerase: EHHADH.
28. Acetoacetyl-CoA <=> Acetyl-CoA. 2 Acetyl-CoA <=> CoA + Acetoacetyl-CoA (R00238, EC 2.3.1.16, 2.3.1.9). Catalysed by acetyl-CoA C-acetyltransferase: ACAT1, ACAT2; acetyl-CoA acyltransferase 2: ACAA2; acetyl-CoA acyltransferase: HADHB; acetyl-CoA acyltransferase 1: ACAA1.

Reaction sequence 3:
1. Acyl-CoA + Acetyl-CoA => 3-Oxoacyl-CoA. Acyl-CoA + Acetyl-CoA <=> CoA + 3-Oxoacyl-CoA (R00391, EC 2.3.1.16). Catalysed by acetyl-CoA acyltransferase 2: ACAA2; acetyl-CoA acyltransferase: HADHB.
2. 3-Oxoacyl-CoA => (3S)-3-Hydroxyacyl-CoA. (3S)-3-Hydroxyacyl-CoA + NAD+ <=> 3-Oxoacyl-CoA + NADH + H+ (R01778, EC 1.1.1.211, 1.1.1.35). Catalysed by 3-hydroxyacyl-CoA dehydrogenase: HADH; enoyl-CoA hydratase / long-chain 3-hydroxyacyl-CoA dehydrogenase: HADHA.
3. (3S)-3-Hydroxyacyl-CoA => trans-2,3-Dehydroacyl-CoA. (3S)-3-Hydroxyacyl-CoA <=> trans-2,3-Dehydroacyl-CoA + H2O (R02685, EC 4.2.1.17). Catalysed by enoyl-CoA hydratase: ECHS1; enoyl-CoA hydratase / long-chain 3-hydroxyacyl-CoA dehydrogenase: HADHA.
4. trans-2,3-Dehydroacyl-CoA => Acyl-CoA. Acyl-CoA + NADP+ <=> trans-2,3-Dehydroacyl-CoA + NADPH + H+ (R07162, EC 1.3.1.38). Catalysed by mitochondrial enoyl-[acyl-carrier protein] reductase / trans-2-enoyl-CoA reductase: MECR.
5. From the substrate of step 1: Butanoyl-CoA + Acetyl-CoA <=> 3-Oxohexanoyl-CoA. Reaction R01177 (ACAT1, ACAT2, ACAA2, HADHB, ACAA1), as in step 24 of reaction sequence 2.
6. 3-Oxohexanoyl-CoA <=> (S)-Hydroxyhexanoyl-CoA. Reaction R04748 (HADH, EHHADH, HADHA), as in step 23 of reaction sequence 2.
7. (S)-Hydroxyhexanoyl-CoA <=> trans-Hex-2-enoyl-CoA. Reaction R04749 (ECHS1, EHHADH, HADHA), as in step 22 of reaction sequence 2.
8. trans-Hex-2-enoyl-CoA <=> Hexanoyl-CoA. trans-Hex-2-enoyl-CoA + NADPH + H+ <=> Hexanoyl-CoA + NADP+ (R06985, EC 1.3.1.38). Catalysed by mitochondrial enoyl-[acyl-carrier protein] reductase / trans-2-enoyl-CoA reductase: MECR.
9. Hexanoyl-CoA + Acetyl-CoA <=> 3-Oxooctanoyl-CoA. Reaction R04747 (ACAA2, HADHB, ACAA1), as in step 20 of reaction sequence 2.
10. 3-Oxooctanoyl-CoA <=> (S)-3-Hydroxyoctanoyl-CoA. Reaction R04745 (HADH, EHHADH, HADHA), as in step 19 of reaction sequence 2.
11. (S)-3-Hydroxyoctanoyl-CoA <=> trans-Oct-2-enoyl-CoA. Reaction R04746 (ECHS1, EHHADH, HADHA), as in step 18 of reaction sequence 2.
12. trans-Oct-2-enoyl-CoA <=> Octanoyl-CoA. Octanoyl-CoA + NADP+ <=> trans-Oct-2-enoyl-CoA + NADPH + H+ (R03776, EC 1.3.1.38). Catalysed by mitochondrial enoyl-[acyl-carrier protein] reductase / trans-2-enoyl-CoA reductase: MECR.
13. Octanoyl-CoA + Acetyl-CoA <=> 3-Oxodecanoyl-CoA. Reaction R03778 (ACAA2, HADHB, ACAA1), as in step 16 of reaction sequence 2.
14. 3-Oxodecanoyl-CoA <=> (S)-Hydroxydecanoyl-CoA. Reaction R04743 (HADH, EHHADH, HADHA), as in step 15 of reaction sequence 2.
15. (S)-Hydroxydecanoyl-CoA <=> trans-Dec-2-enoyl-CoA. Reaction R04744 (ECHS1, EHHADH, HADHA), as in step 14 of reaction sequence 2.
16. trans-Dec-2-enoyl-CoA <=> Decanoyl-CoA. Decanoyl-CoA + NADP+ <=> trans-Dec-2-enoyl-CoA + NADPH + H+ (R04753, EC 1.3.1.38). Catalysed by mitochondrial enoyl-[acyl-carrier protein] reductase / trans-2-enoyl-CoA reductase: MECR.
17. Decanoyl-CoA + Acetyl-CoA <=> 3-Oxododecanoyl-CoA. Reaction R04742 (ACAA2, HADHB, ACAA1), as in step 12 of reaction sequence 2.
18. 3-Oxododecanoyl-CoA <=> (S)-3-Hydroxydodecanoyl-CoA. Reaction R04741 (HADH, EHHADH, HADHA), as in step 11 of reaction sequence 2.
19. (S)-3-Hydroxydodecanoyl-CoA <=> 2-trans-Dodecenoyl-CoA. Reaction R04170 (ECHS1, EHHADH, HADHA), as in step 10 of reaction sequence 2.
20. 2-trans-Dodecenoyl-CoA <=> Lauroyl-CoA. Lauroyl-CoA + NADP+ <=> 2-trans-Dodecenoyl-CoA + NADPH + H+ (R03856, EC 1.3.1.38). Catalysed by mitochondrial enoyl-[acyl-carrier protein] reductase / trans-2-enoyl-CoA reductase: MECR.
21. Lauroyl-CoA + Acetyl-CoA <=> 3-Oxotetradecanoyl-CoA. Reaction R03858 (ACAA2, HADHB, ACAA1), as in step 8 of reaction sequence 2.
22. 3-Oxotetradecanoyl-CoA <=> (S)-3-Hydroxytetradecanoyl-CoA. Reaction R04739 (HADH, EHHADH, HADHA), as in step 7 of reaction sequence 2.
23. (S)-3-Hydroxytetradecanoyl-CoA <=> trans-Tetradec-2-enoyl-CoA. Reaction R04740 (ECHS1, EHHADH, HADHA), as in step 6 of reaction sequence 2.
24. trans-Tetradec-2-enoyl-CoA <=> Tetradecanoyl-CoA. Tetradecanoyl-CoA + NADP+ <=> trans-Tetradec-2-enoyl-CoA + NADPH + H+ (R03989, EC 1.3.1.38). Catalysed by mitochondrial enoyl-[acyl-carrier protein] reductase / trans-2-enoyl-CoA reductase: MECR.
25. Tetradecanoyl-CoA + Acetyl-CoA <=> 3-Oxopalmitoyl-CoA. Reaction R03991 (ACAA2, HADHB, ACAA1), as in step 4 of reaction sequence 2.
26. 3-Oxopalmitoyl-CoA <=> (S)-3-Hydroxyhexadecanoyl-CoA. Reaction R04737 (HADH, EHHADH, HADHA), as in step 3 of reaction sequence 2.
27. (S)-3-Hydroxyhexadecanoyl-CoA <=> trans-Hexadec-2-enoyl-CoA. Reaction R04738 (ECHS1, EHHADH, HADHA), as in step 2 of reaction sequence 2.
28. trans-Hexadec-2-enoyl-CoA <=> Palmitoyl-CoA. Palmitoyl-CoA + NADP+ <=> trans-Hexadec-2-enoyl-CoA + NADPH + H+ (R01278, EC 1.3.1.38). Catalysed by mitochondrial enoyl-[acyl-carrier protein] reductase / trans-2-enoyl-CoA reductase: MECR.

Reaction sequence 4:
1. trans,trans-Farnesyl diphosphate <=> Presqualene diphosphate. 2 trans,trans-Farnesyl diphosphate <=> Diphosphate + Presqualene diphosphate (R00702, EC 2.5.1.21). Catalysed by farnesyl-diphosphate farnesyltransferase: 107306801, FDFT1 (107312392).
2. Presqualene diphosphate <=> Squalene. Presqualene diphosphate + NADPH + H+ <=> Diphosphate + Squalene + NADP+ (R02872, EC 2.5.1.21). Catalysed by farnesyl-diphosphate farnesyltransferase: 107306801, FDFT1.
3. Squalene <=> (S)-2,3-Epoxysqualene. Squalene + Oxygen + [Reduced NADPH---hemoprotein reductase] <=> (S)-2,3-Epoxysqualene + [Oxidized NADPH---hemoprotein reductase] + H2O (R02874, EC 1.14.14.17). Catalysed by squalene monooxygenase: SQLE (107310534).
4. (S)-2,3-Epoxysqualene <=> Lanosterol (R03199, EC 5.4.99.7). Catalysed by lanosterol synthase: LSS (107316378).
5. Lanosterol <=> 4,4-Dimethyl-5alpha-cholesta-8,14,24-trien-3beta-ol. Lanosterol + 3 [Reduced NADPH---hemoprotein reductase] + 3 Oxygen <=> 4,4-Dimethyl-5alpha-cholesta-8,14,24-trien-3beta-ol + Formate + 3 [Oxidized NADPH---hemoprotein reductase] + 4 H2O (R05640, EC 1.14.14.154). Catalysed by sterol 14alpha-demethylase: CYP51A1 (107309008).
6. 4,4-Dimethyl-5alpha-cholesta-8,14,24-trien-3beta-ol <=> 14-Demethyllanosterol. 14-Demethyllanosterol + NADP+ <=> 4,4-Dimethyl-5alpha-cholesta-8,14,24-trien-3beta-ol + NADPH + H+ (R05639, EC 1.3.1.70). Catalysed by Delta14-sterol reductase (lamin-B receptor): LBR (107311040).
7. 14-Demethyllanosterol <=> 4alpha-Methylzymosterol-4-carboxylate. 14-Demethyllanosterol + 6 Ferrocytochrome b5 + 3 Oxygen + 6 H+ <=> 4alpha-Methylzymosterol-4-carboxylate + 6 Ferricytochrome b5 + 4 H2O (R07509, EC 1.14.18.9). Catalysed by methylsterol monooxygenase: MSMO1 (107313018).
8. 4alpha-Methylzymosterol-4-carboxylate <=> 3-Keto-4-methylzymosterol. 4alpha-Methylzymosterol-4-carboxylate + NADP+ <=> 3-Keto-4-methylzymosterol + NADPH + H+ + CO2 (R07494, EC 1.1.1.170). Catalysed by sterol-4alpha-carboxylate 3-dehydrogenase (decarboxylating): NSDHL (107312870).
9. 3-Keto-4-methylzymosterol <=> 4alpha-Methylzymosterol. 3-Keto-4-methylzymosterol + NADPH + H+ <=> 4alpha-Methylzymosterol + NADP+ (R07495, EC 1.1.1.270). Catalysed by 17beta-estradiol 17-dehydrogenase / 3beta-hydroxysteroid 3-dehydrogenase: HSD17B7 (107317140).
10. 4alpha-Methylzymosterol <=> 4alpha-Carboxy-5alpha-cholesta-8,24-dien-3beta-ol. 4alpha-Methylzymosterol + 6 Ferrocytochrome b5 + 3 Oxygen + 6 H+ <=> 4alpha-Carboxy-5alpha-cholesta-8,24-dien-3beta-ol + 6 Ferricytochrome b5 + 4 H2O (R12403, EC 1.14.18.9). Catalysed by methylsterol monooxygenase: MSMO1.
11. 4alpha-Carboxy-5alpha-cholesta-8,24-dien-3beta-ol <=> Zymosterone. 4alpha-Carboxy-5alpha-cholesta-8,24-dien-3beta-ol + NADP+ <=> Zymosterone + NADPH + H+ + CO2 (R12404, EC 1.1.1.170). Catalysed by sterol-4alpha-carboxylate 3-dehydrogenase (decarboxylating): NSDHL.
12. Zymosterone <=> Zymosterol. Zymosterone + NADPH + H+ <=> Zymosterol + NADP+ (R12405, EC 1.1.1.270). Catalysed by 17beta-estradiol 17-dehydrogenase / 3beta-hydroxysteroid 3-dehydrogenase: HSD17B7.
13. Zymosterol <=> 5alpha-Cholest-8-en-3beta-ol. Zymosterol + NADPH + H+ <=> 5alpha-Cholest-8-en-3beta-ol + NADP+ (R07498, EC 1.3.1.72). Catalysed by Delta24-sterol reductase: DHCR24 (107317761).
14. 5alpha-Cholest-8-en-3beta-ol <=> Lathosterol. Lathosterol <=> 5alpha-Cholest-8-en-3beta-ol (R03353, EC 5.3.3.5). Catalysed by cholestenol Delta-isomerase: EBP (107307202).
15. Lathosterol <=> 7-Dehydrocholesterol. Lathosterol + 2 Ferrocytochrome b5 + Oxygen + 2 H+ <=> 7-Dehydrocholesterol + 2 Ferricytochrome b5 + 2 H2O (R07215, EC 1.14.19.20). Catalysed by Delta7-sterol 5-desaturase: SC5D (107324219).
16. 7-Dehydrocholesterol <=> Cholesterol. Cholesterol + NAD+ <=> 7-Dehydrocholesterol + NADH + H+ (R01451, EC 1.3.1.21). Catalysed by 7-dehydrocholesterol reductase: DHCR7 (107314280). Alternatively: Cholesterol + NADP+ <=> 7-Dehydrocholesterol + NADPH + H+ (R01456, EC 1.3.1.21). Catalysed by 7-dehydrocholesterol reductase: DHCR7.

Reaction sequence 5:
1. Acetyl-CoA + Oxaloacetate <=> Citrate. Citrate + CoA <=> Acetyl-CoA + H2O + Oxaloacetate (R00351, EC 2.3.3.1). Catalysed by citrate synthase: CS (107325848).

This pathway is Metabolic pathways - Coturnix japonica (Japanese quail).
KEGG pathway cjo01100
Class: Pathway map
